626522.11 (emmamglass/ProbioticsAndWomensHealth): Lysine biosynthesis
Organism: Alloprevotella tannerae ATCC 51259
12 reactions and 12 genes.
The model file names no subsystems; reactions are grouped by the subsystem or pathway that their identifiers have in BiGG, VMH, KEGG or MetaCyc, so a group may be only a fragment of its pathway.
Gene identifiers with a prefix, such as alq:C7Y71_003980, appear to be sequence matches in KEGG and can belong to other species.

1. N6-(L-1,3-Dicarboxypropyl)-L-Lysine:Nad+ Oxidoreductase (L-Lysine-Forming) (rxn00510_c), EC 1.5.1.7
   Saccharopine + H2O + NAD ⇌ L-Lysine + NADH + 2-Oxoglutarate + H+  (cytosol)
   Genes: alq:C7Y71_003980

2. 2-Aminoadipic Aminotransferase (rxn17384_c), EC 2.6.1.39
   L-2-Aminoadipate + 2-Oxoglutarate ⇌ 2-Oxoadipate + L-Glutamate  (cytosol)
   Genes: cst:CLOST_1932

3. N-Succinyl-L-2,6-Diaminoheptanedioate:2-Oxoglutarate Amino-Transferase (rxn03087_c), EC 2.6.1.17
   2-Oxoglutarate + N-Succinyl-L-2,6-diaminopimelate ⇌ N-Succinyl-L-2-amino-6-oxopimelate + L-Glutamate  (cytosol)

4. Succinyl-Coa:2,3,4,5-Tetrahydropyridine-2,6-Dicarboxylate N-Succinyltransferase (rxn03031_c), EC 2.3.1.117
   H2O + Succinyl-CoA + tetrahydrodipicolinate ⇌ N-Succinyl-L-2-amino-6-oxopimelate + CoA  (cytosol)

5. Ll-Dap Aminotransferase (rxn24414_c), EC 2.6.1.83
   2-Oxoglutarate + LL-2,6-Diaminopimelate → H2O + L-Glutamate + H+ + tetrahydrodipicolinate  (cytosol)
   Genes: bfs:BF9343_2584

6. (S)-2,3,4,5-tetrahydropyridine-2,6-dicarboxylate:NAD(P)+ oxidoreductase (rxn27816_c), EC 1.3.1.26
   tetrahydrodipicolinate + NAD ⇌ Dihydrodipicolinate + NADH + H+  (cytosol)
   Genes: peo:AS203_00085

7. (S)-2,3,4,5-tetrahydropyridine-2,6-dicarboxylate:NAD(P)+ oxidoreductase (rxn27815_c), EC 1.3.1.26
   NADP + tetrahydrodipicolinate ⇌ NADPH + H+ + Dihydrodipicolinate  (cytosol)
   Genes: peo:AS203_00085

8. N-Succinyl-LL-2,6-diaminoheptanedioate amidohydrolase (rxn01973_c), EC 3.5.1.18
   N-Succinyl-L-2,6-diaminopimelate + H2O ⇌ Succinate + LL-2,6-Diaminopimelate  (cytosol)
   Genes: sda:GGS_0373 or shc:Shell_0678

9. DAPE (rxn27789_c), EC 5.1.1.7
   LL-2,6-Diaminopimelate ⇌ meso-2,6-Diaminopimelate  (cytosol)
   Genes: bdo:EL88_07310

10. Udp-N-Acetylmuramoyl-L-Alanyl-D-Glutamate:(L)-Meso-2,6-Diaminoheptanedioate Gamma-Ligase (Adp-Forming) (rxn02011_c), EC 6.3.2.13
   ATP + meso-2,6-Diaminopimelate + UDP-N-acetylmuramoyl-L-alanyl-D-glutamate → UDP-N-acetylmuramoyl-L-alanyl-D-gamma-glutamyl-meso-2-6-diaminopimelate + ADP + Phosphate + H+  (cytosol)
   Genes: smur:BWP33_05770 or alq:C7Y71_009310

11. UDP-N-acetylmuramoyl-L-alanyl-D-glutamyl-meso-2,6-diaminopimeloyl-D-alanyl-D-alanine synthetase (rxn13914_c), EC 6.3.2.10, 6.3.2.15
   UDP-N-acetylmuramoyl-L-alanyl-D-gamma-glutamyl-meso-2-6-diaminopimelate + ATP + Ala-Ala ⇌ UDP-N-acetylmuramoyl-L-alanyl-D-glutamyl-6-carboxy-L-lysyl-D-alanyl- D-alanine + ADP + Phosphate + H+  (cytosol)
   Genes: hmo:HM1_1592 or alq:C7Y71_010110 or net:Neut_0908

12. Meso-2,6-Diaminoheptanedioate Carboxy-Lyase (L-Lysine-Forming) (rxn00313_c), EC 4.1.1.20
   meso-2,6-Diaminopimelate + H+ → CO2 + L-Lysine  (cytosol)

Genes: alq:C7Y71_003980, hmo:HM1_1592, alq:C7Y71_010110, net:Neut_0908, cst:CLOST_1932, bdo:EL88_07310, sda:GGS_0373, shc:Shell_0678, peo:AS203_00085, bfs:BF9343_2584, smur:BWP33_05770, alq:C7Y71_009310